Organism: Neisseria meningitidis Z2491
Category: Metabolite Pathway / Metabolic
Propagated by homology from SMP0002088

## Description
Purine ribonucleoside degradation leads to the production of alpha-D-ribose-1-phosphate. Xanthosine is transported into the cytosol through a xapB. Once in the cytosol xanthosine interacts with phosphate through a xanthosine phosphorylase resulting in the release of a xanthine and a alpha-D-ribose-1-phosphate. Adenosine is transported through a nupC or a nupG transporter, once inside the cytosol it can either react with a phosphate through a adenosine phosphorylase resultin in the release of a adenine and an alpha-D-ribose-1-phosphate. Adenosine reacts with water and hydrogen ion through a adenosine deaminase resulting in the release of ammonium and inosine. Inosine reacts with phosphate through a inosine phosphorylase resulting in the release of a hypoxanthine and an alpha-D-ribose-1-phosphate. Guanosine reacts with a phosphate through a guanosine phosphorylase resulting in the release of a guanine and a alpha-D-ribose-1-phosphate.

Pathway: Purine Ribonucleosides Degradation (SMP0485917)